# Pentose phosphate pathway - Synechococcus elongatus UTEX 2973
KEGG pathway syu00030
Organism: Synechococcus elongatus UTEX 2973 (Prokaryotes > Bacteria > Cyanobacteriota > Synechococcus)
Projected from a reference pathway through KEGG orthologs, so not all of it need apply to this organism.
Class: Metabolism > Carbohydrate metabolism

The pentose phosphate pathway is a process of glucose turnover that produces NADPH as reducing equivalents and pentoses as essential parts of nucleotides. There are two different phases in the pathway. One is irreversible oxidative phase in which glucose-6P is converted to ribulose-5P by oxidative decarboxylation, and NADPH is generated. The other is reversible non-oxidative phase in which phosphorylated sugars are interconverted to generate xylulose-5P, ribulose-5P, and ribose-5P. Phosphoribosyl pyrophosphate (PRPP) formed from ribose-5P is an activated compound used in the biosynthesis of histidine and purine/pyrimidine nucleotides. This pathway map also shows the Entner-Doudoroff pathway where 6-P-gluconate is dehydrated and then cleaved into pyruvate and glyceraldehyde-3P.

Pentose phosphate pathway (Pentose phosphate cycle) (module M00004, complete in this genome):
(1) beta-D-Glucose 6-phosphate => D-Glucono-1,5-lactone 6-phosphate. beta-D-Glucose 6-phosphate + NADP+ <=> D-Glucono-1,5-lactone 6-phosphate + NADPH + H+ (R02736, EC 1.1.1.363, 1.1.1.49). Catalysed by glucose-6-phosphate 1-dehydrogenase: M744_04605. Alternatively: beta-D-Glucose 6-phosphate + NAD+ <=> D-Glucono-1,5-lactone 6-phosphate + NADH + H+ (R10907, EC 1.1.1.363). Catalysed by glucose-6-phosphate 1-dehydrogenase: M744_04605.
(2) D-Glucono-1,5-lactone 6-phosphate => 6-Phospho-D-gluconate. D-Glucono-1,5-lactone 6-phosphate + H2O <=> 6-Phospho-D-gluconate (R02035, EC 3.1.1.31). Catalysed by 6-phosphogluconolactonase: M744_00310.
(3) 6-Phospho-D-gluconate => D-Ribulose 5-phosphate. 6-Phospho-D-gluconate + NADP+ <=> D-Ribulose 5-phosphate + CO2 + NADPH + H+ (R01528, EC 1.1.1.44). Catalysed by 6-phosphogluconate dehydrogenase: M744_02905. Alternatively: 6-Phospho-D-gluconate + NAD+ <=> D-Ribulose 5-phosphate + CO2 + NADH + H+ (R10221, EC 1.1.1.343). Catalysed by 6-phosphogluconate dehydrogenase: M744_02905.
(4) D-Ribulose 5-phosphate <=> D-Xylulose 5-phosphate (R01529, EC 5.1.3.1). Catalysed by ribulose-phosphate 3-epimerase: M744_13820.
(5) From the product of step 3: D-Ribulose 5-phosphate <=> D-Ribose 5-phosphate. D-Ribose 5-phosphate <=> D-Ribulose 5-phosphate (R01056, EC 5.3.1.6). Catalysed by ribose 5-phosphate isomerase A: M744_00015.
(6) D-Ribose 5-phosphate + D-Xylulose 5-phosphate <=> Sedoheptulose 7-phosphate + D-Glyceraldehyde 3-phosphate. Sedoheptulose 7-phosphate + D-Glyceraldehyde 3-phosphate <=> D-Ribose 5-phosphate + D-Xylulose 5-phosphate (R01641, EC 2.2.1.1). Catalysed by transketolase: M744_00260.
(7) Sedoheptulose 7-phosphate + D-Glyceraldehyde 3-phosphate <=> D-Erythrose 4-phosphate + D-Fructose 6-phosphate (R08575, EC 2.2.1.2). Catalysed by transaldolase: M744_04815.
(8) D-Erythrose 4-phosphate + D-Xylulose 5-phosphate <=> D-Fructose 6-phosphate + D-Glyceraldehyde 3-phosphate. D-Fructose 6-phosphate + D-Glyceraldehyde 3-phosphate <=> D-Erythrose 4-phosphate + D-Xylulose 5-phosphate (R01067, EC 2.2.1.1). Catalysed by transketolase: M744_00260.
(9) D-Fructose 6-phosphate <=> alpha-D-Glucose 6-phosphate. alpha-D-Glucose 6-phosphate <=> D-Fructose 6-phosphate (R13199, EC 5.3.1.9). Catalysed by glucose-6-phosphate isomerase: pgi (M744_06260).
(10) alpha-D-Glucose 6-phosphate <=> beta-D-Glucose 6-phosphate (R02739, EC 5.3.1.9). Catalysed by glucose-6-phosphate isomerase: pgi.

Formaldehyde assimilation, ribulose monophosphate pathway (module M00345, partly present):
(1) D-Ribulose 5-phosphate + Formaldehyde <=> D-arabino-Hex-3-ulose 6-phosphate. Reaction R05338. No gene is listed for this step.
(2) D-arabino-Hex-3-ulose 6-phosphate <=> D-Fructose 6-phosphate. Reaction R05339. No gene is listed for this step.
(3) D-Fructose 6-phosphate => D-Fructose 1,6-bisphosphate. ATP + D-Fructose 6-phosphate <=> ADP + D-Fructose 1,6-bisphosphate (R00756, EC 2.7.1.11). Catalysed by ATP-dependent phosphofructokinase / diphosphate-dependent phosphofructokinase: M744_13890.
(4) D-Fructose 1,6-bisphosphate <=> D-Glyceraldehyde 3-phosphate. D-Fructose 1,6-bisphosphate <=> Glycerone phosphate + D-Glyceraldehyde 3-phosphate (R01068, EC 4.1.2.13). Catalysed by fructose-bisphosphate aldolase, class II: M744_09355.

Further reactions:
- 2-Dehydro-3-deoxy-6-phospho-D-gluconate <=> D-Glyceraldehyde 3-phosphate + Pyruvate (R05605, EC 4.1.2.14). Catalysed by 2-dehydro-3-deoxyphosphogluconate aldolase / (4S)-4-hydroxy-2-oxoglutarate aldolase: M744_03010.
- D-Ribose 5-phosphate <=> 5-Phospho-alpha-D-ribose 1-diphosphate. ATP + D-Ribose 5-phosphate <=> AMP + 5-Phospho-alpha-D-ribose 1-diphosphate (R01049, EC 2.7.6.1). Catalysed by ribose-phosphate pyrophosphokinase: M744_05815.
- D-Xylulose 5-phosphate => D-Glyceraldehyde 3-phosphate. D-Xylulose 5-phosphate + Orthophosphate <=> Acetyl phosphate + D-Glyceraldehyde 3-phosphate + H2O (R01621, EC 4.1.2.9). Catalysed by xylulose-5-phosphate/fructose-6-phosphate phosphoketolase: M744_05990.
- D-Fructose 6-phosphate <=> D-Fructose 1,6-bisphosphate. Diphosphate + D-Fructose 6-phosphate <=> Orthophosphate + D-Fructose 1,6-bisphosphate (R00764, EC 2.7.1.90). Catalysed by ATP-dependent phosphofructokinase / diphosphate-dependent phosphofructokinase: M744_13890.
- D-Fructose 1,6-bisphosphate => D-Fructose 6-phosphate. D-Fructose 1,6-bisphosphate + H2O <=> D-Fructose 6-phosphate + Orthophosphate (R00762, EC 3.1.3.11). Catalysed by fructose-1,6-bisphosphatase I: M744_04600; fructose-1,6-bisphosphatase II / sedoheptulose-1,7-bisphosphatase: M744_00435.
- alpha-D-Glucose 6-phosphate <=> beta-D-Fructose 6-phosphate (R02740, EC 5.3.1.9). Catalysed by glucose-6-phosphate isomerase: pgi.
- alpha-D-Ribose 1-phosphate <=> D-Ribose 5-phosphate (R01057, EC 5.4.2.2). Catalysed by phosphoglucomutase: M744_02280.
- beta-D-Glucose <=> D-Glucono-1,5-lactone. beta-D-Glucose + NAD+ <=> D-Glucono-1,5-lactone + NADH + H+ (R01520, EC 1.1.1.47). Catalysed by glucose 1-dehydrogenase: M744_08910.
- beta-D-Glucose <=> D-Glucono-1,5-lactone. beta-D-Glucose + NADP+ <=> D-Glucono-1,5-lactone + NADPH + H+ (R01521, EC 1.1.1.47). Catalysed by glucose 1-dehydrogenase: M744_08910.
- 2-Deoxy-D-ribose 5-phosphate <=> D-Glyceraldehyde 3-phosphate. 2-Deoxy-D-ribose 5-phosphate <=> D-Glyceraldehyde 3-phosphate + Acetaldehyde (R01066, EC 4.1.2.4). Catalysed by deoxyribose-phosphate aldolase: M744_11785.

Modules complete in this genome:
- Pentose phosphate pathway (Pentose phosphate cycle) (M00004)
- PRPP biosynthesis, ribose-5P => PRPP (M00005)
- Pentose phosphate pathway, oxidative phase, glucose-6P => ribulose-5P (M00006)
- Pentose phosphate pathway, non-oxidative phase, fructose-6P => ribose-5P (M00007)
